Galactose metabolism in Listeria monocytogenes serotype 4b str. 02-1103
Subsystem of 1196171.3 (emmamglass/PATHGENN), a genome-scale metabolic model of Listeria monocytogenes serotype 4b str. 02-1103. It holds 10 reactions and 39 genes.
The model file names no subsystems; reactions are grouped by the subsystem or pathway that their identifiers have in BiGG, VMH, KEGG or MetaCyc, so a group may be only a fragment of its pathway.
The model names genes by KEGG entries, such as lmf:LMOf2365_0270. These are probably homologs, not this organism's own genes.

1. Sucrose Alpha-Glucohydrolase (rxn33488_c), EC 3.2.1.10, 3.2.1.20, 3.2.1.26
   Sucrose + H2O ⇌ D-Fructose + ALPHA-D-GLUCOSE  (cytosol)
   Genes: lmf:LMOf2365_0270 or fln:FLA_4894 or hba:Hbal_2466 or cay:CEA_G2898 or lmf:LMOf2365_0195 or lmf:LMOf2365_0194 or saca:FFV09_16835

2. Protein-N(pai)-phosphohistidine:sugar N(pai)-phosphotransferase (rxn15459_c), EC 2.7.1.69
   beta-Lactose + Protein N-pros-phosphohistidine ⇌ Lactose-6-phosphate + Protein histidine  (cytosol)
   Genes: ssch:LH95_06740 or sri:SELR_04240 or seri:SERIO_v1c00550 or schr:DWB92_03165 or lct:BI355_1205 or csb:CLSA_c41100 or liv:LIV_0816 or ssb:SSUBM407_0887 or eat:EAT1b_1051 or erm:EYR00_14535 or lmoe:BN418_1054 or ssch:LH95_06735 or lje:BUE77_05060 or spat:A0O21_01305 or eft:M395_00605 or ssv:SSU98_1049

3. Protein-N(pai)-phosphohistidine:sugar N(pai)-phosphotransferase (rxn06934_c), EC 2.7.1.69
   Dulcose + Protein N-pros-phosphohistidine ⇌ Galactitol 1-phosphate + Protein histidine  (cytosol)
   Genes: lmf:LMOf2365_0537 or lmf:LMOf2365_0532 or lmo:lmo2666 or lmf:LMOf2365_2130 or lmf:LMOf2365_0536 or lmf:LMOf2365_2647 or lmo:lmo2097 or lmn:LM5578_2298 or lmo:lmo2665

4. Protein-N(Pai)-Phosphohistidine:D-Galactosamine N(Pai)-Phosphotransferase (rxn11879_c), EC 2.7.1.69
   D-Chondrosamine + Protein N-pros-phosphohistidine ⇌ D-Galactosamine 6-phosphate + Protein histidine  (cytosol)
   Genes: ppe:PEPE_0171

5. 4-epimerase (rxn38829_c), EC 5.1.3.2
   UDP-glucose ⇌ UDP-galactose  (cytosol)
   Genes: lmf:LMOf2365_2450 or nin:NADRNF5_2114 or tah:SU86_006860

6. CTP:D-Tagatose 6-phosphate 1-phosphotransferase (rxn32803_c), EC 2.7.1.11
   D-Tagatose 6-phosphate + CTP ⇌ D-Tagatose 1,6-biphosphate + H+ + CDP  (cytosol)
   Genes: lmo:lmo1571

7. ITP:D-Tagatose 6-phosphate 1-phosphotransferase (rxn32571_c), EC 2.7.1.11
   ITP + D-Tagatose 6-phosphate ⇌ H+ + IDP + D-Tagatose 1,6-biphosphate  (cytosol)
   Genes: lmo:lmo1571

8. UTP:D-Tagatose 6-phosphate 1-phosphotransferase (rxn32492_c), EC 2.7.1.11
   UTP + D-Tagatose 6-phosphate ⇌ UDP + H+ + D-Tagatose 1,6-biphosphate  (cytosol)
   Genes: lmo:lmo1571

9. ATP:D-tagatose-6-phosphate 1-phosphotransferase (rxn33087_c), EC 2.7.1.11, 2.7.1.144, 2.7.1.56
   ATP + D-Tagatose 6-phosphate ⇌ ADP + H+ + D-Tagatose 1,6-biphosphate  (cytosol)
   Genes: lmo:lmo1571

10. D-Tagatose 1,6-Bisphosphate D-Glyceraldehyde-3-Phosphate-Lyase (Glycerone-Phosphate-Forming) (rxn00787_c), EC 4.1.2.40
   D-Tagatose 1,6-biphosphate ⇌ Glycerone-phosphate + Glyceraldehyde3-phosphate  (cytosol)
   Genes: leo:AMK43_01060 or lmf:LMOf2365_0568